One subsystem of Oscillatoria-nigro-viridis (paromita98/RECONSTRUCTION-OF-GENOME-SCALE-METABOLIC-MODEL), a genome-scale metabolic model of an organism or community that the file does not name: 5 reactions.

1. Malonyl-CoA:[acyl-carrier-protein] S-malonyltransferase, EC 2.3.1.39
   Malonyl-CoA + ACP → CoA + Malonyl-acyl-carrierprotein-  (cytosol)
   KEGG R01626; MetaNetX MNXR101421

2. myristate-[acyl-carrier-protein] ligase, EC 6.2.1.20
   ATP + ACP + Myristic acid → PPi + H+ + AMP + Myristoyl-ACP  (cytosol)
   MetaNetX MNXR117985

3. laurate-[acyl-carrier-protein] ligase, EC 6.2.1.20
   ATP + ACP + ddca → PPi + H+ + AMP + Dodecanoyl-ACP  (cytosol)
   MetaNetX MNXR117984

4. acyl-[acyl-carrier-protein] synthetase  (n-C10:0), EC 6.2.1.20
   ATP + ACP + Decanoate → PPi + H+ + AMP + Decanoyl-ACP  (cytosol)

5. acyl-[acyl-carrier-protein] synthetase  (n-C8:0), EC 6.2.1.20
   ATP + ACP + octanoate → PPi + H+ + AMP + Octanoyl-ACP  (cytosol)
   MetaNetX MNXR121825

Subsystem: mycobactin biosynthesis